blankName (saracardoso/Metabolic_Models): Beta oxidation of phytanic acid (peroxisomal)
Organism: Homo sapiens
21 reactions and 24 genes.

reaction | equation | compartment | EC | gene rule | PMID
MAR03480 | AMP + phytanoyl-CoA + PPi <=> ATP + CoA + phytanic acid | cytosol | 6.2.1.24 | SLC27A2 | 11356164, 11356164
MAR03482 | AMP + phytanoyl-CoA + PPi <=> ATP + CoA + phytanic acid | peroxisome | 6.2.1.24 | SLC27A2 | 11356164, 11356164, 10198260
MAR03484 | AKG + O2 + phytanoyl-CoA => 2-hydroxyphytanoyl-CoA + CO2 + succinate | peroxisome | 1.14.11.18 | PHYH | 8954107, 8954107, 16186124, 11555634
MAR03486 | 2-hydroxyphytanoyl-CoA => 2(S)-pristanal + formyl-CoA | peroxisome | 4.1.-.- | HACL1 or KRTAP11-1 | 10468558, 10468558, 9166898 Closed in the default model.
MAR03488 | 2(S)-pristanal + H2O + NAD+ => (2R,6S,10S)-pristanate + 2 H+ + NADH | peroxisome | 1.14.11.18 | PHYH | 9662422, 9662422, 11356164, 11356164
MAR03489 | (2R,6S,10S)-pristanate + ATP + CoA <=> (2S)-pristanoyl-CoA + AMP + PPi | peroxisome | 6.2.1.3 | ACSL4 or ACSBG1 or ACOT2 or ACSL3 or ACSBG2 or SLC27A2 or ACSL1 or ACSL6 or ACOT4 or ACSL5 or MEIKIN | 11356164, 11356164
MAR03491 | (2R)-pristanoyl-CoA <=> (2S)-pristanoyl-CoA | peroxisome | 5.1.99.4 | AMACR | 11060344, 11060359, 7649182
MAR03498 | (2S)-pristanoyl-CoA + O2 => H2O2 + trans-2,3-dehydropristanoyl-CoA | peroxisome | 1.3.3.6 | ACOX3 or ACOX1 | 11356164, 9271077, 11356164, 8387517, 8943006, 15599942
MAR03501 | H2O + trans-2,3-dehydropristanoyl-CoA => 3-hydroxypristanoyl-CoA | peroxisome | 4.2.1.17 | HADHA and EHHADH and ECI1 and ECI2 | 11060359, 16385454, 8902629, 9089413
MAR03503 | 3-hydroxypristanoyl-CoA + NAD+ => 3-ketopristanoyl-CoA + H+ + NADH | peroxisome | 1.1.1.35, 1.1.1.211 | ACAA1 and EHHADH and HSD17B4 | 11060359, 16385454, 8902629, 9089413
MAR03505 | 3-ketopristanoyl-CoA + CoA => 4,8,12-trimethyltridecanoyl-CoA + propanoyl-CoA | peroxisome | 2.3.1.154 | ACAA1 and MYO5B | 10706581, 16685654
MAR03506 | 4,8,12-trimethyltridecanoyl-CoA + O2 => (4R,8R,12R)-trimethyl-(2E)-tridecenoyl-CoA + H2O2 | peroxisome | 1.3.3.6 | ACOX3 or ACOX1 | 11356164, 9271077, 11356164, 9271077, 9469587
MAR03508 | (4R,8R,12R)-trimethyl-(2E)-tridecenoyl-CoA + H2O => 3(R)-hydroxy-(4R,8R,12R)-trimethyl-tridecanoyl-CoA | peroxisome | 4.2.1.17 | HADHA and EHHADH and ECI1 and ECI2 | 11060359, 11060359
MAR03509 | 3(R)-hydroxy-(4R,8R,12R)-trimethyl-tridecanoyl-CoA + NAD+ => 3-oxo-(4R,8R,12R)-trimethyl-tridecanoyl-CoA + H+ + NADH | peroxisome | 1.1.1.35, 1.1.1.211 | ACAA1 and EHHADH and HSD17B4 | 11060359, 11060359
MAR03510 | 3-oxo-(4R,8R,12R)-trimethyl-tridecanoyl-CoA + CoA => (2R,6R,10R)-trimethyl-hendecanoyl-CoA + acetyl-CoA | peroxisome | 2.3.1.16 | ACAA1 and MYO5B | 11060359, 11060359
MAR03511 | (2R,6R,10R)-trimethyl-hendecanoyl-CoA => (2S,6R,10R)-trimethyl-hendecanoyl-CoA | peroxisome | 5.1.99.4 | AMACR | 11060359, 11060359
MAR03512 | (2S,6R,10R)-trimethyl-hendecanoyl-CoA + O2 => (2S,6R,10R)-trimethyl-(2E)-hendecenoyl-CoA + H2O2 | peroxisome | 1.3.3.6 | ACOX3 or ACOX1 | 11356164, 9271077, 11356164, 9271077
MAR03513 | (2S,6R,10R)-trimethyl-(2E)-hendecenoyl-CoA + H2O => 3(R)-hydroxy-(2S,6R,10)-trimethyl-hendecanoyl-CoA | peroxisome | 4.2.1.17 | HADHA and EHHADH and ECI1 and ECI2 | 11060359, 11060359
MAR03514 | 3(R)-hydroxy-(2S,6R,10)-trimethyl-hendecanoyl-CoA + NAD+ => 3-oxo-(2S,6R,10R)-trimethyl-hendecanoyl-CoA + H+ + NADH | peroxisome | 1.1.1.35, 1.1.1.211 | ACAA1 and EHHADH and HSD17B4 | 11060359, 11060359
MAR03515 | 3-oxo-(2S,6R,10R)-trimethyl-hendecanoyl-CoA + CoA => 4(R),8-dimethyl-nonanoyl-CoA + propanoyl-CoA | peroxisome | 2.3.1.154 | ACAA1 and MYO5B | 11060359, 11060359
MAR03493 | (2R)-pristanoyl-CoA + AMP + PPi <=> ATP + CoA + pristanic acid | peroxisome | 6.2.1.- | SLC27A2 | 11356164, 11356164, 10198260